One subsystem of Generic genome-scale metabolic model of Homo sapiens (WalhoutLab/eFPA), a genome-scale metabolic model of Homo sapiens: 4197 reactions and 608 genes (part 7 of 19).

- homoserine [cytosol] + proline [extracellular] ⇌ homoserine [extracellular] + proline [cytosol]. HMR_5566, encoded by SLC7A5. PMID 14770309, 14770310.
- homoserine [cytosol] + valine [extracellular] ⇌ homoserine [extracellular] + valine [cytosol]. HMR_5573, encoded by SLC7A5. PMID 14770309, 14770310.
- homoserine [cytosol] + threonine [extracellular] ⇌ homoserine [extracellular] + threonine [cytosol]. HMR_5575, encoded by SLC7A5. PMID 14770309, 14770310.
- homoserine [cytosol] + isoleucine [extracellular] ⇌ homoserine [extracellular] + isoleucine [cytosol]. HMR_5577, encoded by SLC7A5. PMID 14770309, 14770310.
- homoserine [extracellular] + Na+ [extracellular] + serine [cytosol] → homoserine [cytosol] + Na+ [cytosol] + serine [extracellular]. HMR_5800, encoded by SLC7A6. PMID 14770309, 14770310.
- homoserine [cytosol] + Na+ [extracellular] + serine [extracellular] → homoserine [extracellular] + Na+ [cytosol] + serine [cytosol]. HMR_5645, encoded by SLC7A6 or SLC7A5. PMID 14770309, 14770310.
- homoserine [extracellular] + methionine [cytosol] + Na+ [extracellular] → homoserine [cytosol] + methionine [extracellular] + Na+ [cytosol]. HMR_5801, encoded by SLC7A6. PMID 14770309, 14770310.
- homoserine [cytosol] + methionine [extracellular] + Na+ [extracellular] → homoserine [extracellular] + methionine [cytosol] + Na+ [cytosol]. HMR_5660, encoded by SLC7A6 or SLC7A5. PMID 14770309, 14770310.
- homoserine [extracellular] + Na+ [extracellular] + tryptophan [cytosol] → homoserine [cytosol] + Na+ [cytosol] + tryptophan [extracellular]. HMR_5802, encoded by SLC7A6. PMID 14770309, 14770310.
- homoserine [cytosol] + Na+ [extracellular] + tryptophan [extracellular] → homoserine [extracellular] + Na+ [cytosol] + tryptophan [cytosol]. HMR_5675, encoded by SLC7A6 or SLC7A5. PMID 14770309, 14770310.
- homoserine [extracellular] + Na+ [extracellular] + phenylalanine [cytosol] → homoserine [cytosol] + Na+ [cytosol] + phenylalanine [extracellular]. HMR_5803, encoded by SLC7A6. PMID 14770309, 14770310.
- homoserine [cytosol] + Na+ [extracellular] + phenylalanine [extracellular] → homoserine [extracellular] + Na+ [cytosol] + phenylalanine [cytosol]. HMR_5690, encoded by SLC7A6. PMID 14770309, 14770310.
- homoserine [extracellular] + Na+ [extracellular] + tyrosine [cytosol] → homoserine [cytosol] + Na+ [cytosol] + tyrosine [extracellular]. HMR_5804, encoded by SLC7A6. PMID 14770309, 14770310.
- homoserine [cytosol] + Na+ [extracellular] + tyrosine [extracellular] → homoserine [extracellular] + Na+ [cytosol] + tyrosine [cytosol]. HMR_5705, encoded by SLC7A6. PMID 14770309, 14770310.
- homoserine [extracellular] + leucine [cytosol] + Na+ [extracellular] → homoserine [cytosol] + leucine [extracellular] + Na+ [cytosol]. HMR_5806, encoded by SLC7A6. PMID 14770309, 14770310.
- homoserine [cytosol] + leucine [extracellular] + Na+ [extracellular] → homoserine [extracellular] + leucine [cytosol] + Na+ [cytosol]. HMR_5735, encoded by SLC7A6. PMID 14770309, 14770310.
- homoserine [extracellular] + Na+ [extracellular] + proline [cytosol] → homoserine [cytosol] + Na+ [cytosol] + proline [extracellular]. HMR_5807, encoded by SLC7A6. PMID 14770309, 14770310.
- homoserine [cytosol] + Na+ [extracellular] + proline [extracellular] → homoserine [extracellular] + Na+ [cytosol] + proline [cytosol]. HMR_5750, encoded by SLC7A6. PMID 14770309, 14770310.
- homoserine [extracellular] + Na+ [extracellular] + valine [cytosol] → homoserine [cytosol] + Na+ [cytosol] + valine [extracellular]. HMR_5809, encoded by SLC7A6. PMID 14770309, 14770310.
- homoserine [cytosol] + Na+ [extracellular] + valine [extracellular] → homoserine [extracellular] + Na+ [cytosol] + valine [cytosol]. HMR_5780, encoded by SLC7A6. PMID 14770309, 14770310.
- homoserine [extracellular] + Na+ [extracellular] + threonine [cytosol] → homoserine [cytosol] + Na+ [cytosol] + threonine [extracellular]. HMR_5810, encoded by SLC7A6. PMID 14770309, 14770310.
- homoserine [cytosol] + Na+ [extracellular] + threonine [extracellular] → homoserine [extracellular] + Na+ [cytosol] + threonine [cytosol]. HMR_5795, encoded by SLC7A6. PMID 14770309, 14770310.
- homoserine [extracellular] + isoleucine [cytosol] + Na+ [extracellular] → homoserine [cytosol] + isoleucine [extracellular] + Na+ [cytosol]. HMR_5811, encoded by SLC7A6. PMID 14770309, 14770310.
- homoserine [cytosol] + isoleucine [extracellular] + Na+ [extracellular] → homoserine [extracellular] + isoleucine [cytosol] + Na+ [cytosol]. HMR_5826, encoded by SLC7A6. PMID 14770309, 14770310.
- homoserine [extracellular] + lysine [cytosol] + Na+ [extracellular] → homoserine [cytosol] + lysine [extracellular] + Na+ [cytosol]. HMR_5897, encoded by SLC7A6. PMID 14770309, 14770310.
- homoserine [cytosol] + lysine [extracellular] → homoserine [extracellular] + lysine [cytosol]. HMR_5921, encoded by SLC7A9 and SLC7A6 and SLC3A1. PMID 14770309, 14770310.
- homoserine [extracellular] + Na+ [extracellular] + ornithine [cytosol] → homoserine [cytosol] + Na+ [cytosol] + ornithine [extracellular]. HMR_5899, encoded by SLC7A6. PMID 14770309, 14770310.
- homoserine [cytosol] + ornithine [extracellular] → homoserine [extracellular] + ornithine [cytosol]. HMR_5953, encoded by SLC7A9 and SLC7A6 and SLC3A1. PMID 14770309, 14770310.
- histidine [cytosol] + homoserine [extracellular] + Na+ [extracellular] → histidine [extracellular] + homoserine [cytosol] + Na+ [cytosol]. HMR_5900, encoded by SLC7A6. PMID 14770309, 14770310.
- histidine [extracellular] + serine [cytosol] → histidine [cytosol] + serine [extracellular]. HMR_5958, encoded by SLC7A9 and SLC7A6 and SLC3A1. PMID 14770309, 14770310.
- histidine [cytosol] + Na+ [extracellular] + serine [extracellular] → histidine [extracellular] + Na+ [cytosol] + serine [cytosol]. HMR_5845, encoded by SLC7A6. PMID 14770309, 14770310.
- histidine [extracellular] + methionine [cytosol] → histidine [cytosol] + methionine [extracellular]. HMR_5959, encoded by SLC7A9 and SLC7A6 and SLC3A1. PMID 14770309, 14770310.
- histidine [cytosol] + methionine [extracellular] + Na+ [extracellular] → histidine [extracellular] + methionine [cytosol] + Na+ [cytosol]. HMR_5850, encoded by SLC7A6. PMID 14770309, 14770310.
- histidine [extracellular] + tryptophan [cytosol] → histidine [cytosol] + tryptophan [extracellular]. HMR_5960, encoded by SLC7A9 and SLC7A6 and SLC3A1. PMID 14770309, 14770310.
- histidine [cytosol] + Na+ [extracellular] + tryptophan [extracellular] → histidine [extracellular] + Na+ [cytosol] + tryptophan [cytosol]. HMR_5855, encoded by SLC7A6. PMID 14770309, 14770310.
- histidine [extracellular] + phenylalanine [cytosol] → histidine [cytosol] + phenylalanine [extracellular]. HMR_5961, encoded by SLC7A9 and SLC7A6 and SLC3A1. PMID 14770309, 14770310.
- histidine [cytosol] + Na+ [extracellular] + phenylalanine [extracellular] → histidine [extracellular] + Na+ [cytosol] + phenylalanine [cytosol]. HMR_5860, encoded by SLC7A6. PMID 14770309, 14770310.
- histidine [extracellular] + tyrosine [cytosol] → histidine [cytosol] + tyrosine [extracellular]. HMR_5962, encoded by SLC7A9 and SLC7A6 and SLC3A1. PMID 14770309, 14770310.
- histidine [cytosol] + Na+ [extracellular] + tyrosine [extracellular] → histidine [extracellular] + Na+ [cytosol] + tyrosine [cytosol]. HMR_5865, encoded by SLC7A6. PMID 14770309, 14770310.
- histidine [extracellular] + leucine [cytosol] → histidine [cytosol] + leucine [extracellular]. HMR_5964, encoded by SLC7A9 and SLC7A6 and SLC3A1. PMID 14770309, 14770310.
- histidine [cytosol] + leucine [extracellular] + Na+ [extracellular] → histidine [extracellular] + leucine [cytosol] + Na+ [cytosol]. HMR_5875, encoded by SLC7A6. PMID 14770309, 14770310.
- histidine [extracellular] + proline [cytosol] → histidine [cytosol] + proline [extracellular]. HMR_5965, encoded by SLC7A9 and SLC7A6 and SLC3A1. PMID 14770309, 14770310.
- histidine [cytosol] + Na+ [extracellular] + proline [extracellular] → histidine [extracellular] + Na+ [cytosol] + proline [cytosol]. HMR_5880, encoded by SLC7A6. PMID 14770309, 14770310.
- histidine [extracellular] + valine [cytosol] → histidine [cytosol] + valine [extracellular]. HMR_5967, encoded by SLC7A9 and SLC7A6 and SLC3A1. PMID 14770309, 14770310.
- histidine [cytosol] + Na+ [extracellular] + valine [extracellular] → histidine [extracellular] + Na+ [cytosol] + valine [cytosol]. HMR_5890, encoded by SLC7A6. PMID 14770309, 14770310.
- histidine [extracellular] + threonine [cytosol] → histidine [cytosol] + threonine [extracellular]. HMR_5968, encoded by SLC7A9 and SLC7A6 and SLC3A1. PMID 14770309, 14770310.
- histidine [cytosol] + Na+ [extracellular] + threonine [extracellular] → histidine [extracellular] + Na+ [cytosol] + threonine [cytosol]. HMR_5895, encoded by SLC7A6. PMID 14770309, 14770310.
- histidine [extracellular] + homoserine [cytosol] → histidine [cytosol] + homoserine [extracellular]. HMR_5969, encoded by SLC7A9 and SLC7A6 and SLC3A1. PMID 14770309, 14770310.
- histidine [cytosol] + isoleucine [extracellular] + Na+ [extracellular] → histidine [extracellular] + isoleucine [cytosol] + Na+ [cytosol]. HMR_5905, encoded by SLC7A6. PMID 14770309, 14770310.
- histidine [extracellular] + isoleucine [cytosol] → histidine [cytosol] + isoleucine [extracellular]. HMR_5970, encoded by SLC7A9 and SLC7A6 and SLC3A1. PMID 14770309, 14770310.
- H+ [cytosol] + histidine [cytosol] + lysine [mitochondria] → H+ [mitochondria] + histidine [mitochondria] + lysine [cytosol]. HMR_6303, encoded by SLC25A2. PMID 14598172.
- histidine [mitochondria] + lysine [cytosol] + H+ [inner mitochondria] → H+ [mitochondria] + histidine [cytosol] + lysine [mitochondria]. HMR_6304, encoded by SLC25A2. PMID 14598172.
- H+ [cytosol] + histidine [cytosol] + ornithine [mitochondria] → H+ [mitochondria] + histidine [mitochondria] + ornithine [cytosol]. HMR_6313, encoded by SLC25A15 or SLC25A2. PMID 14598172.
- histidine [mitochondria] + ornithine [cytosol] + H+ [inner mitochondria] → H+ [mitochondria] + histidine [cytosol] + ornithine [mitochondria]. HMR_6314, encoded by SLC25A15 or SLC25A2. PMID 14598172.
- citrulline [mitochondria] + histidine [cytosol] + H+ [inner mitochondria] → citrulline [cytosol] + H+ [mitochondria] + histidine [mitochondria]. HMR_6316, encoded by SLC25A2. PMID 14598172.
- citrulline [cytosol] + H+ [cytosol] + lysine [mitochondria] → citrulline [mitochondria] + H+ [mitochondria] + lysine [cytosol]. HMR_6305, encoded by SLC25A2. PMID 14598172.
- citrulline [mitochondria] + lysine [cytosol] + H+ [inner mitochondria] → citrulline [cytosol] + H+ [mitochondria] + lysine [mitochondria]. HMR_6306, encoded by SLC25A2. PMID 14598172.
- citrulline [cytosol] + histidine [mitochondria] + H+ [inner mitochondria] → citrulline [mitochondria] + H+ [mitochondria] + histidine [cytosol]. HMR_6315, encoded by SLC25A2. PMID 14598172.
- citrulline [mitochondria] + ornithine [cytosol] + H+ [inner mitochondria] → citrulline [cytosol] + H+ [mitochondria] + ornithine [mitochondria]. HMR_6317, encoded by SLC25A15 or SLC25A2. PMID 14598172.
- citrulline [cytosol] + H+ [cytosol] + ornithine [mitochondria] → citrulline [mitochondria] + H+ [mitochondria] + ornithine [cytosol]. HMR_6318, encoded by SLC25A15 or SLC25A2. PMID 14598172.
- citrulline [mitochondria] + H+ [inner mitochondria] → citrulline [cytosol] + H+ [mitochondria]. HMR_6327, encoded by SLC25A15 or SLC25A2. PMID 14598172, 8132483.
- citrulline [cytosol] ⇌ citrulline [Golgi apparatus]. HMR_7759, encoded by SFXN3.
- citrulline [mitochondria] ⇌ citrulline [cytosol]. Citrulline Mitochondrial Transport via Proton Antiport (EC 3.2.1.14), encoded by SLC25A15 or SLC25A2. PMID 14598172.
- citrulline [cytosol] + ornithine [mitochondria] → citrulline [mitochondria] + ornithine [cytosol]. Mitochondrial Carrier (Mc) Tcdb:2.A.29.19.1, encoded by SLC25A2. PMID 14770309, 14770310.
- Na+ [extracellular] + ornithine [cytosol] + serine [extracellular] → Na+ [cytosol] + ornithine [extracellular] + serine [cytosol]. HMR_5844, encoded by SLC7A6. PMID 14770309, 14770310.
- ornithine [extracellular] → ornithine [cytosol]. HMR_5094, encoded by SLC7A2 or SLC38A4 or SLC7A1 or SLC7A3. PMID 14770310, 11004451, 15465786, 16082501, 17466261, 7718542, 10049700, 10072483, 10391915, 10574970, 11311135, 11389679, 11557028, 11564694, 11742812, 11827462, 12117417, 12824232, 14574404, 7690540, 9751058, 9759917, 12883891, 16288981, 1904693, 4424190, 6432599, 9868191.
- methionine [extracellular] + Na+ [extracellular] + ornithine [cytosol] → methionine [cytosol] + Na+ [cytosol] + ornithine [extracellular]. HMR_5849, encoded by SLC7A6. PMID 14770309, 14770310.
- methionine [cytosol] + valine [extracellular] ⇌ methionine [extracellular] + valine [cytosol]. HMR_5519, encoded by SLC7A5. PMID 14770309, 14770310.
- methionine [cytosol] + threonine [extracellular] ⇌ methionine [extracellular] + threonine [cytosol]. HMR_5520, encoded by SLC7A5. PMID 14770309, 14770310.
- isoleucine [cytosol] + methionine [extracellular] ⇌ isoleucine [extracellular] + methionine [cytosol]. HMR_5522, encoded by SLC7A5. PMID 14770309, 14770310.
- isoleucine [cytosol] ⇌ isoleucine [extracellular]. HMR_5092, encoded by (SLC7A8 and SLC3A2) or SLC7A2 or SLC7A5 or SLC36A1 or SLC7A1 or SLC43A1 or SLC7A7 or SLC7A3 or SLC43A2. PMID 12930836, 16288981, 911815, 10049700, 10574970, 11389679, 11557028, 11564694, 12824232, 14574404.
- isoleucine [extracellular] + Na+ [extracellular] → isoleucine [cytosol] + Na+ [cytosol]. HMR_5316, encoded by SLC6A15 or SLC6A19 or SLC6A14. PMID 12930836, 17322374.
- isoleucine [cytosol] + serine [extracellular] ⇌ isoleucine [extracellular] + serine [cytosol]. HMR_5511, encoded by SLC7A5. PMID 14770309, 14770310.
- isoleucine [cytosol] + tryptophan [extracellular] ⇌ isoleucine [extracellular] + tryptophan [cytosol]. HMR_5532, encoded by SLC7A5 or ABCA1. PMID 14770309, 14770310.
- isoleucine [cytosol] + phenylalanine [extracellular] ⇌ isoleucine [extracellular] + phenylalanine [cytosol]. HMR_5541, encoded by SLC7A5 or ABCA1. PMID 14770309, 14770310.
- isoleucine [cytosol] + tyrosine [extracellular] ⇌ isoleucine [extracellular] + tyrosine [cytosol]. HMR_5549, encoded by SLC7A5. PMID 14770309, 14770310.
- isoleucine [cytosol] + leucine [extracellular] ⇌ isoleucine [extracellular] + leucine [cytosol]. HMR_5562, encoded by SLC7A5. PMID 14770309, 14770310.
- isoleucine [cytosol] + proline [extracellular] ⇌ isoleucine [extracellular] + proline [cytosol]. HMR_5567, encoded by SLC7A5. PMID 14770309, 14770310.
- isoleucine [cytosol] + valine [extracellular] ⇌ isoleucine [extracellular] + valine [cytosol]. HMR_5574, encoded by SLC7A5. PMID 14770309, 14770310.
- isoleucine [cytosol] + threonine [extracellular] ⇌ isoleucine [extracellular] + threonine [cytosol]. HMR_5576, encoded by SLC7A5. PMID 14770309, 14770310.
- isoleucine [extracellular] + Na+ [extracellular] + serine [cytosol] → isoleucine [cytosol] + Na+ [cytosol] + serine [extracellular]. HMR_5815, encoded by SLC7A6. PMID 14770309, 14770310.
- isoleucine [cytosol] + Na+ [extracellular] + serine [extracellular] → isoleucine [extracellular] + Na+ [cytosol] + serine [cytosol]. HMR_5646, encoded by SLC7A6 or SLC7A5. PMID 14770309, 14770310.
- isoleucine [extracellular] + methionine [cytosol] + Na+ [extracellular] → isoleucine [cytosol] + methionine [extracellular] + Na+ [cytosol]. HMR_5816, encoded by SLC7A6. PMID 14770309, 14770310.
- isoleucine [cytosol] + methionine [extracellular] + Na+ [extracellular] → isoleucine [extracellular] + methionine [cytosol] + Na+ [cytosol]. HMR_5661, encoded by SLC7A6 or SLC7A5. PMID 14770309, 14770310.
- isoleucine [extracellular] + Na+ [extracellular] + tryptophan [cytosol] → isoleucine [cytosol] + Na+ [cytosol] + tryptophan [extracellular]. HMR_5817, encoded by SLC7A6. PMID 14770309, 14770310.
- isoleucine [cytosol] + Na+ [extracellular] + tryptophan [extracellular] → isoleucine [extracellular] + Na+ [cytosol] + tryptophan [cytosol]. HMR_5676, encoded by SLC7A6 or SLC7A5. PMID 14770309, 14770310.
- isoleucine [extracellular] + Na+ [extracellular] + phenylalanine [cytosol] → isoleucine [cytosol] + Na+ [cytosol] + phenylalanine [extracellular]. HMR_5818, encoded by SLC7A6. PMID 14770309, 14770310.
- isoleucine [cytosol] + Na+ [extracellular] + phenylalanine [extracellular] → isoleucine [extracellular] + Na+ [cytosol] + phenylalanine [cytosol]. HMR_5691, encoded by SLC7A6. PMID 14770309, 14770310.
- isoleucine [extracellular] + Na+ [extracellular] + tyrosine [cytosol] → isoleucine [cytosol] + Na+ [cytosol] + tyrosine [extracellular]. HMR_5819, encoded by SLC7A6. PMID 14770309, 14770310.
- isoleucine [cytosol] + Na+ [extracellular] + tyrosine [extracellular] → isoleucine [extracellular] + Na+ [cytosol] + tyrosine [cytosol]. HMR_5706, encoded by SLC7A6. PMID 14770309, 14770310.
- isoleucine [extracellular] + leucine [cytosol] + Na+ [extracellular] → isoleucine [cytosol] + leucine [extracellular] + Na+ [cytosol]. HMR_5821, encoded by SLC7A6. PMID 14770309, 14770310.
- isoleucine [cytosol] + leucine [extracellular] + Na+ [extracellular] → isoleucine [extracellular] + leucine [cytosol] + Na+ [cytosol]. HMR_5736, encoded by SLC7A6. PMID 14770309, 14770310.
- isoleucine [extracellular] + Na+ [extracellular] + proline [cytosol] → isoleucine [cytosol] + Na+ [cytosol] + proline [extracellular]. HMR_5822, encoded by SLC7A6. PMID 14770309, 14770310.
- isoleucine [cytosol] + Na+ [extracellular] + proline [extracellular] → isoleucine [extracellular] + Na+ [cytosol] + proline [cytosol]. HMR_5751, encoded by SLC7A6. PMID 14770309, 14770310.
- isoleucine [extracellular] + Na+ [extracellular] + valine [cytosol] → isoleucine [cytosol] + Na+ [cytosol] + valine [extracellular]. HMR_5824, encoded by SLC7A6. PMID 14770309, 14770310.
- isoleucine [cytosol] + Na+ [extracellular] + valine [extracellular] → isoleucine [extracellular] + Na+ [cytosol] + valine [cytosol]. HMR_5781, encoded by SLC7A6. PMID 14770309, 14770310.
- isoleucine [extracellular] + Na+ [extracellular] + threonine [cytosol] → isoleucine [cytosol] + Na+ [cytosol] + threonine [extracellular]. HMR_5825, encoded by SLC7A6. PMID 14770309, 14770310.
- isoleucine [cytosol] + Na+ [extracellular] + threonine [extracellular] → isoleucine [extracellular] + Na+ [cytosol] + threonine [cytosol]. HMR_5796, encoded by SLC7A6. PMID 14770309, 14770310.
- isoleucine [extracellular] + lysine [cytosol] + Na+ [extracellular] → isoleucine [cytosol] + lysine [extracellular] + Na+ [cytosol]. HMR_5902, encoded by SLC7A6. PMID 14770309, 14770310.
- isoleucine [cytosol] + lysine [extracellular] → isoleucine [extracellular] + lysine [cytosol]. HMR_5922, encoded by SLC7A9 and SLC7A6 and SLC3A1. PMID 14770309, 14770310.
- isoleucine [extracellular] + Na+ [extracellular] + ornithine [cytosol] → isoleucine [cytosol] + Na+ [cytosol] + ornithine [extracellular]. HMR_5904, encoded by SLC7A6. PMID 14770309, 14770310.
- isoleucine [cytosol] + ornithine [extracellular] → isoleucine [extracellular] + ornithine [cytosol]. HMR_5954, encoded by SLC7A9 and SLC7A6 and SLC3A1. PMID 14770309, 14770310.
- chloride [extracellular] + isoleucine [extracellular] + 2 Na+ [extracellular] → chloride [cytosol] + isoleucine [cytosol] + 2 Na+ [cytosol]. HMR_9594, encoded by SLC6A9 or SLC6A14.
- isoleucine [cytosol] + H+ [inner mitochondria] → H+ [mitochondria] + isoleucine [mitochondria]. HMR_5107, no gene assigned.
- isoleucine [cytosol] ⇌ isoleucine [mitochondria]. Transport of Isoleucine, Mitochondrial (EC 1.1.1.42), no gene assigned. PMID 11004451.
- chloride [extracellular] + isoleucine [extracellular] + Na+ [extracellular] → chloride [cytosol] + isoleucine [cytosol] + Na+ [cytosol]. Iso-Leucine Transport by B0At3, encoded by CLTRN and SLC6A18.
- Na+ [extracellular] + ornithine [cytosol] + tryptophan [extracellular] → Na+ [cytosol] + ornithine [extracellular] + tryptophan [cytosol]. HMR_5854, encoded by SLC7A6. PMID 14770309, 14770310.
- ornithine [extracellular] + serine [cytosol] → ornithine [cytosol] + serine [extracellular]. HMR_5942, encoded by SLC7A9 and SLC7A6 and SLC3A1. PMID 14770309, 14770310.
- Na+ [extracellular] + ornithine [cytosol] + phenylalanine [extracellular] → Na+ [cytosol] + ornithine [extracellular] + phenylalanine [cytosol]. HMR_5859, encoded by SLC7A6. PMID 14770309, 14770310.
- methionine [cytosol] + ornithine [extracellular] → methionine [extracellular] + ornithine [cytosol]. HMR_5943, encoded by SLC7A9 and SLC7A6 and SLC3A1. PMID 14770309, 14770310.
- methionine [extracellular] + Na+ [extracellular] + serine [cytosol] → methionine [cytosol] + Na+ [cytosol] + serine [extracellular]. HMR_5650, encoded by SLC7A6 or SLC7A5. PMID 14770309, 14770310.
- methionine [cytosol] + Na+ [extracellular] + serine [extracellular] → methionine [extracellular] + Na+ [cytosol] + serine [cytosol]. HMR_5635, encoded by SLC7A6 or SLC7A5. PMID 14770309, 14770310.
- methionine [extracellular] + Na+ [extracellular] + tryptophan [cytosol] → methionine [cytosol] + Na+ [cytosol] + tryptophan [extracellular]. HMR_5651, encoded by SLC7A6 or SLC7A5. PMID 14770309, 14770310.
- methionine [cytosol] + Na+ [extracellular] + tryptophan [extracellular] → methionine [extracellular] + Na+ [cytosol] + tryptophan [cytosol]. HMR_5666, encoded by SLC7A6 or SLC7A5. PMID 14770309, 14770310.
- methionine [extracellular] + Na+ [extracellular] + phenylalanine [cytosol] → methionine [cytosol] + Na+ [cytosol] + phenylalanine [extracellular]. HMR_5652, encoded by SLC7A6 or SLC7A5. PMID 14770309, 14770310.
- methionine [cytosol] + Na+ [extracellular] + phenylalanine [extracellular] → methionine [extracellular] + Na+ [cytosol] + phenylalanine [cytosol]. HMR_5681, encoded by SLC7A6. PMID 14770309, 14770310.
- methionine [extracellular] + Na+ [extracellular] + tyrosine [cytosol] → methionine [cytosol] + Na+ [cytosol] + tyrosine [extracellular]. HMR_5653, encoded by SLC7A6 or SLC7A5. PMID 14770309, 14770310.
- methionine [cytosol] + Na+ [extracellular] + tyrosine [extracellular] → methionine [extracellular] + Na+ [cytosol] + tyrosine [cytosol]. HMR_5696, encoded by SLC7A6. PMID 14770309, 14770310.
- leucine [cytosol] + methionine [extracellular] + Na+ [extracellular] → leucine [extracellular] + methionine [cytosol] + Na+ [cytosol]. HMR_5655, encoded by SLC7A6 or SLC7A5. PMID 14770309, 14770310.
- leucine [extracellular] + Na+ [extracellular] + serine [cytosol] → leucine [cytosol] + Na+ [cytosol] + serine [extracellular]. HMR_5725, encoded by SLC7A6. PMID 14770309, 14770310.
- leucine [cytosol] + Na+ [extracellular] + serine [extracellular] → leucine [extracellular] + Na+ [cytosol] + serine [cytosol]. HMR_5640, encoded by SLC7A6 or SLC7A5. PMID 14770309, 14770310.
- leucine [extracellular] + methionine [cytosol] + Na+ [extracellular] → leucine [cytosol] + methionine [extracellular] + Na+ [cytosol]. HMR_5726, encoded by SLC7A6. PMID 14770309, 14770310.
- leucine [cytosol] + Na+ [extracellular] + tryptophan [extracellular] → leucine [extracellular] + Na+ [cytosol] + tryptophan [cytosol]. HMR_5670, encoded by SLC7A6 or SLC7A5. PMID 14770309, 14770310.
- leucine [extracellular] + Na+ [extracellular] + tryptophan [cytosol] → leucine [cytosol] + Na+ [cytosol] + tryptophan [extracellular]. HMR_5727, encoded by SLC7A6. PMID 14770309, 14770310.
- leucine [cytosol] + Na+ [extracellular] + phenylalanine [extracellular] → leucine [extracellular] + Na+ [cytosol] + phenylalanine [cytosol]. HMR_5685, encoded by SLC7A6. PMID 14770309, 14770310.
- leucine [extracellular] + Na+ [extracellular] + phenylalanine [cytosol] → leucine [cytosol] + Na+ [cytosol] + phenylalanine [extracellular]. HMR_5728, encoded by SLC7A6. PMID 14770309, 14770310.
- leucine [cytosol] + Na+ [extracellular] + tyrosine [extracellular] → leucine [extracellular] + Na+ [cytosol] + tyrosine [cytosol]. HMR_5700, encoded by SLC7A6. PMID 14770309, 14770310.
- leucine [extracellular] + Na+ [extracellular] + tyrosine [cytosol] → leucine [cytosol] + Na+ [cytosol] + tyrosine [extracellular]. HMR_5729, encoded by SLC7A6. PMID 14770309, 14770310.
- leucine [cytosol] + Na+ [extracellular] + proline [extracellular] → leucine [extracellular] + Na+ [cytosol] + proline [cytosol]. HMR_5746, encoded by SLC7A6. PMID 14770309, 14770310.
- leucine [extracellular] + Na+ [extracellular] + proline [cytosol] → leucine [cytosol] + Na+ [cytosol] + proline [extracellular]. HMR_5731, encoded by SLC7A6. PMID 14770309, 14770310.
- leucine [cytosol] + Na+ [extracellular] + valine [extracellular] → leucine [extracellular] + Na+ [cytosol] + valine [cytosol]. HMR_5776, encoded by SLC7A6. PMID 14770309, 14770310.
- leucine [extracellular] + Na+ [extracellular] + valine [cytosol] → leucine [cytosol] + Na+ [cytosol] + valine [extracellular]. HMR_5733, encoded by SLC7A6. PMID 14770309, 14770310.
- leucine [cytosol] + Na+ [extracellular] + threonine [extracellular] → leucine [extracellular] + Na+ [cytosol] + threonine [cytosol]. HMR_5791, encoded by SLC7A6. PMID 14770309, 14770310.
- leucine [extracellular] + Na+ [extracellular] + threonine [cytosol] → leucine [cytosol] + Na+ [cytosol] + threonine [extracellular]. HMR_5734, encoded by SLC7A6. PMID 14770309, 14770310.
- leucine [cytosol] + lysine [extracellular] → leucine [extracellular] + lysine [cytosol]. HMR_5916, encoded by SLC7A9 and SLC7A6 and SLC3A1. PMID 14770309, 14770310.
- leucine [extracellular] + lysine [cytosol] + Na+ [extracellular] → leucine [cytosol] + lysine [extracellular] + Na+ [cytosol]. HMR_5872, encoded by SLC7A6. PMID 14770309, 14770310.
- leucine [cytosol] + ornithine [extracellular] → leucine [extracellular] + ornithine [cytosol]. HMR_5948, encoded by SLC7A9 and SLC7A6 and SLC3A1. PMID 14770309, 14770310.
- leucine [extracellular] + Na+ [extracellular] + ornithine [cytosol] → leucine [cytosol] + Na+ [cytosol] + ornithine [extracellular]. HMR_5874, encoded by SLC7A6. PMID 14770309, 14770310.
- leucine [cytosol] + H+ [inner mitochondria] → H+ [mitochondria] + leucine [mitochondria]. HMR_5109, no gene assigned.
- leucine [cytosol] ⇌ leucine [mitochondria]. Transport of L-Leucine, Mitochondrial (EC 1.1.1.28), no gene assigned. PMID 11004451.
- L-dopa [extracellular] + leucine [cytosol] → L-dopa [cytosol] + leucine [extracellular]. Transport of 3, 4-Dihydroxy-L-Phenylalanine by Lat1 in Association with 4F2Hc, Across the Apical Surface of the Membranes, encoded by SLC7A5 and SLC3A2. PMID 19035290, 12634921, 11901210.
- L-dopa [cytosol] ⇌ L-dopa [extracellular]. HMR_8081, encoded by SLC16A10.
- chloride [extracellular] + leucine [extracellular] + 2 Na+ [extracellular] → chloride [cytosol] + leucine [cytosol] + 2 Na+ [cytosol]. HMR_9595, encoded by SLC6A9 or SLC6A14.
- cystine [extracellular] + leucine [cytosol] → cystine [cytosol] + leucine [extracellular]. Transport of L-Cystine in Exchange of L-Leucine by B0, +At Transporter, encoded by SLC7A9 and SLC3A1. PMID 10958334, 19184091, 18195088, 11546643.
- leucine [cytosol] + kynurenine [extracellular] ⇌ kynurenine [cytosol] + leucine [extracellular]. Transport of L-Kynurenine (EC 5.1.3.1), encoded by SLC43A1.
- kynurenine [extracellular] ⇌ kynurenine [cytosol]. Transport of L-Kynurenine, encoded by SLC43A1 or SLC43A2.
- phenylalanine [cytosol] + kynurenine [extracellular] ⇌ kynurenine [cytosol] + phenylalanine [extracellular]. Transport of L-Kynurenine, encoded by SLC7A8.
- phenylalanine [cytosol] ⇌ phenylalanine [extracellular]. HMR_5082, encoded by (SLC7A8 and SLC3A2) or SLC7A2 or SLC7A5 or SLC16A10 or SLC36A1 or SLC7A1 or SLC43A1 or SLC7A7 or SLC7A3 or SLC43A2. PMID 12930836, 16288981, 911815, 10049700, 10574970, 11389679, 11557028, 11564694, 12824232, 14574404.
- Na+ [extracellular] + phenylalanine [extracellular] → Na+ [cytosol] + phenylalanine [cytosol]. HMR_5319, encoded by SLC7A2 or SLC38A1 or SLC38A2 or SLC38A4 or SLC7A1 or SLC7A3 or SLC6A19 or SLC6A14.
- phenylalanine [cytosol] + serine [extracellular] ⇌ phenylalanine [extracellular] + serine [cytosol]. HMR_5502, encoded by SLC7A5. PMID 14770309, 14770310.
- phenylalanine [cytosol] + tryptophan [extracellular] ⇌ phenylalanine [extracellular] + tryptophan [cytosol]. HMR_5523, encoded by SLC7A5. PMID 14770309, 14770310.
- phenylalanine [cytosol] + tyrosine [extracellular] ⇌ phenylalanine [extracellular] + tyrosine [cytosol]. HMR_5533, encoded by SLC7A5 or ABCA1. PMID 14770309, 14770310.
- phenylalanine [cytosol] + proline [extracellular] ⇌ phenylalanine [extracellular] + proline [cytosol]. HMR_5536, encoded by SLC7A5 or ABCA1. PMID 14770309, 14770310.
- phenylalanine [cytosol] + valine [extracellular] ⇌ phenylalanine [extracellular] + valine [cytosol]. HMR_5538, encoded by SLC7A5 or ABCA1. PMID 14770309, 14770310.
- phenylalanine [cytosol] + threonine [extracellular] ⇌ phenylalanine [extracellular] + threonine [cytosol]. HMR_5539, encoded by SLC7A5 or ABCA1. PMID 14770309, 14770310.
- Na+ [extracellular] + phenylalanine [extracellular] + serine [cytosol] → Na+ [cytosol] + phenylalanine [cytosol] + serine [extracellular]. HMR_5680, encoded by SLC7A6. PMID 14770309, 14770310.
- Na+ [extracellular] + phenylalanine [cytosol] + serine [extracellular] → Na+ [cytosol] + phenylalanine [extracellular] + serine [cytosol]. HMR_5637, encoded by SLC7A6 or SLC7A5. PMID 14770309, 14770310.
- Na+ [extracellular] + phenylalanine [extracellular] + tryptophan [cytosol] → Na+ [cytosol] + phenylalanine [cytosol] + tryptophan [extracellular]. HMR_5682, encoded by SLC7A6. PMID 14770309, 14770310.
- Na+ [extracellular] + phenylalanine [cytosol] + tryptophan [extracellular] → Na+ [cytosol] + phenylalanine [extracellular] + tryptophan [cytosol]. HMR_5667, encoded by SLC7A6 or SLC7A5. PMID 14770309, 14770310.
- Na+ [extracellular] + phenylalanine [extracellular] + tyrosine [cytosol] → Na+ [cytosol] + phenylalanine [cytosol] + tyrosine [extracellular]. HMR_5683, encoded by SLC7A6. PMID 14770309, 14770310.
- Na+ [extracellular] + phenylalanine [cytosol] + tyrosine [extracellular] → Na+ [cytosol] + phenylalanine [extracellular] + tyrosine [cytosol]. HMR_5698, encoded by SLC7A6. PMID 14770309, 14770310.
- Na+ [extracellular] + phenylalanine [extracellular] + proline [cytosol] → Na+ [cytosol] + phenylalanine [cytosol] + proline [extracellular]. HMR_5686, encoded by SLC7A6. PMID 14770309, 14770310.
- Na+ [extracellular] + phenylalanine [cytosol] + proline [extracellular] → Na+ [cytosol] + phenylalanine [extracellular] + proline [cytosol]. HMR_5743, encoded by SLC7A6. PMID 14770309, 14770310.
- Na+ [extracellular] + phenylalanine [extracellular] + valine [cytosol] → Na+ [cytosol] + phenylalanine [cytosol] + valine [extracellular]. HMR_5688, encoded by SLC7A6. PMID 14770309, 14770310.
- Na+ [extracellular] + phenylalanine [cytosol] + valine [extracellular] → Na+ [cytosol] + phenylalanine [extracellular] + valine [cytosol]. HMR_5773, encoded by SLC7A6. PMID 14770309, 14770310.
- Na+ [extracellular] + phenylalanine [extracellular] + threonine [cytosol] → Na+ [cytosol] + phenylalanine [cytosol] + threonine [extracellular]. HMR_5689, encoded by SLC7A6. PMID 14770309, 14770310.
- Na+ [extracellular] + phenylalanine [cytosol] + threonine [extracellular] → Na+ [cytosol] + phenylalanine [extracellular] + threonine [cytosol]. HMR_5788, encoded by SLC7A6. PMID 14770309, 14770310.
- lysine [cytosol] + Na+ [extracellular] + phenylalanine [extracellular] → lysine [extracellular] + Na+ [cytosol] + phenylalanine [cytosol]. HMR_5857, encoded by SLC7A6. PMID 14770309, 14770310.
- lysine [extracellular] + serine [cytosol] → lysine [cytosol] + serine [extracellular]. HMR_5910, encoded by SLC7A9 and SLC7A6 and SLC3A1. PMID 14770309, 14770310.
- lysine [cytosol] + Na+ [extracellular] + serine [extracellular] → lysine [extracellular] + Na+ [cytosol] + serine [cytosol]. HMR_5842, encoded by SLC7A6 or SLC3A1 or SLC7A7. PMID 14770309, 14770310.
- lysine [extracellular] + methionine [cytosol] → lysine [cytosol] + methionine [extracellular]. HMR_5911, encoded by SLC7A9 and SLC7A6 and SLC3A1. PMID 14770309, 14770310.
- lysine [cytosol] + methionine [extracellular] + Na+ [extracellular] → lysine [extracellular] + methionine [cytosol] + Na+ [cytosol]. HMR_5847, encoded by SLC7A6. PMID 14770309, 14770310.
- lysine [extracellular] + tryptophan [cytosol] → lysine [cytosol] + tryptophan [extracellular]. HMR_5912, encoded by SLC7A9 and SLC7A6 and SLC3A1. PMID 14770309, 14770310.
- lysine [cytosol] + Na+ [extracellular] + tryptophan [extracellular] → lysine [extracellular] + Na+ [cytosol] + tryptophan [cytosol]. HMR_5852, encoded by SLC7A6. PMID 14770309, 14770310.
- lysine [extracellular] + phenylalanine [cytosol] → lysine [cytosol] + phenylalanine [extracellular]. HMR_5913, encoded by SLC7A9 and SLC7A6 and SLC3A1. PMID 14770309, 14770310.
- lysine [cytosol] + Na+ [extracellular] + tyrosine [extracellular] → lysine [extracellular] + Na+ [cytosol] + tyrosine [cytosol]. HMR_5862, encoded by SLC7A6. PMID 14770309, 14770310.
- lysine [extracellular] + tyrosine [cytosol] → lysine [cytosol] + tyrosine [extracellular]. HMR_5914, encoded by SLC7A9 and SLC7A6 and SLC3A1. PMID 14770309, 14770310.
- lysine [cytosol] + Na+ [extracellular] + proline [extracellular] → lysine [extracellular] + Na+ [cytosol] + proline [cytosol]. HMR_5877, encoded by SLC7A6. PMID 14770309, 14770310.
- lysine [extracellular] + proline [cytosol] → lysine [cytosol] + proline [extracellular]. HMR_5917, encoded by SLC7A9 and SLC7A6 and SLC3A1. PMID 14770309, 14770310.
- lysine [cytosol] + Na+ [extracellular] + valine [extracellular] → lysine [extracellular] + Na+ [cytosol] + valine [cytosol]. HMR_5887, encoded by SLC7A6. PMID 14770309, 14770310.
- lysine [extracellular] + valine [cytosol] → lysine [cytosol] + valine [extracellular]. HMR_5919, encoded by SLC7A9 and SLC7A6 and SLC3A1. PMID 14770309, 14770310.
- lysine [cytosol] + Na+ [extracellular] + threonine [extracellular] → lysine [extracellular] + Na+ [cytosol] + threonine [cytosol]. HMR_5892, encoded by SLC7A6. PMID 14770309, 14770310.
- lysine [extracellular] + threonine [cytosol] → lysine [cytosol] + threonine [extracellular]. HMR_5920, encoded by SLC7A9 and SLC7A6 and SLC3A1. PMID 14770309, 14770310.
- lysine [cytosol] + ornithine [mitochondria] + H+ [inner mitochondria] → H+ [mitochondria] + lysine [mitochondria] + ornithine [cytosol]. HMR_6302, encoded by SLC25A15 or SLC25A2. PMID 14598172.
- lysine [mitochondria] + ornithine [cytosol] + H+ [inner mitochondria] → H+ [mitochondria] + lysine [cytosol] + ornithine [mitochondria]. HMR_6301, encoded by SLC25A15 or SLC25A2. PMID 14598172.
- lysine [cytosol] → lysine [peroxisome]. HMR_8016, no gene assigned.
- lysine [cytosol] ⇌ lysine [nucleus]. HMR_8918, no gene assigned.
- H+ [cytosol] + ornithine [mitochondria] → H+ [mitochondria] + ornithine [cytosol]. HMR_5105, encoded by SLC25A15 or SLC25A2. PMID 14598172, 8132483.
- Na+ [extracellular] + ornithine [cytosol] + tyrosine [extracellular] → Na+ [cytosol] + ornithine [extracellular] + tyrosine [cytosol]. HMR_5864, encoded by SLC7A6. PMID 14770309, 14770310.
- ornithine [extracellular] + tryptophan [cytosol] → ornithine [cytosol] + tryptophan [extracellular]. HMR_5944, encoded by SLC7A9 and SLC7A6 and SLC3A1. PMID 14770309, 14770310.
- Na+ [extracellular] + ornithine [cytosol] + proline [extracellular] → Na+ [cytosol] + ornithine [extracellular] + proline [cytosol]. HMR_5879, encoded by SLC7A6. PMID 14770309, 14770310.
- ornithine [extracellular] + phenylalanine [cytosol] → ornithine [cytosol] + phenylalanine [extracellular]. HMR_5945, encoded by SLC7A9 and SLC7A6 and SLC3A1. PMID 14770309, 14770310.
- Na+ [extracellular] + ornithine [cytosol] + valine [extracellular] → Na+ [cytosol] + ornithine [extracellular] + valine [cytosol]. HMR_5889, encoded by SLC7A6. PMID 14770309, 14770310.
- ornithine [extracellular] + tyrosine [cytosol] → ornithine [cytosol] + tyrosine [extracellular]. HMR_5946, encoded by SLC7A9 and SLC7A6 and SLC3A1. PMID 14770309, 14770310.
- Na+ [extracellular] + ornithine [cytosol] + threonine [extracellular] → Na+ [cytosol] + ornithine [extracellular] + threonine [cytosol]. HMR_5894, encoded by SLC7A6. PMID 14770309, 14770310.
- ornithine [extracellular] + proline [cytosol] → ornithine [cytosol] + proline [extracellular]. HMR_5949, encoded by SLC7A9 and SLC7A6 and SLC3A1. PMID 14770309, 14770310.
- proline [cytosol] + tryptophan [extracellular] ⇌ proline [extracellular] + tryptophan [cytosol]. HMR_5527, encoded by SLC7A5 or ABCA1. PMID 14770309, 14770310.
- proline [cytosol] + tyrosine [extracellular] ⇌ proline [extracellular] + tyrosine [cytosol]. HMR_5544, encoded by SLC7A5. PMID 14770309, 14770310.
- proline [cytosol] + valine [extracellular] ⇌ proline [extracellular] + valine [cytosol]. HMR_5564, encoded by SLC7A5. PMID 14770309, 14770310.
- proline [cytosol] + threonine [extracellular] ⇌ proline [extracellular] + threonine [cytosol]. HMR_5565, encoded by SLC7A5. PMID 14770309, 14770310.
- Na+ [extracellular] + proline [extracellular] + serine [cytosol] → Na+ [cytosol] + proline [cytosol] + serine [extracellular]. HMR_5740, encoded by SLC7A6. PMID 14770309, 14770310.
- Na+ [extracellular] + proline [cytosol] + serine [extracellular] → Na+ [cytosol] + proline [extracellular] + serine [cytosol]. HMR_5641, encoded by SLC7A6 or SLC7A5. PMID 14770309, 14770310.
- methionine [cytosol] + Na+ [extracellular] + proline [extracellular] → methionine [extracellular] + Na+ [cytosol] + proline [cytosol]. HMR_5741, encoded by SLC7A6. PMID 14770309, 14770310.
- methionine [extracellular] + Na+ [extracellular] + proline [cytosol] → methionine [cytosol] + Na+ [cytosol] + proline [extracellular]. HMR_5656, encoded by SLC7A6 or SLC7A5. PMID 14770309, 14770310.

Subsystem: Transport reactions